AGORA2 Escherichia coli KTE26: Vitamin B6 metabolism
Organism: Escherichia coli KTE26
15 reactions and 19 genes.

1. Erythrose 4-phosphate dehydrogenase, EC 1.2.1.72
   D-Erythrose 4-phosphate + Water + Nicotinamide adenine dinucleotide <-> 4-Phospho-D-erythronate + 2 proton + Nicotinamide adenine dinucleotide - reduced  (cytosol)
   Genes: 1169345.3.1892.peg

2. Erythronate 4-phosphate (4per) dehydrogenase, EC 1.1.1.290
   4-Phospho-D-erythronate + Nicotinamide adenine dinucleotide <-> proton + Nicotinamide adenine dinucleotide - reduced + 2-Oxo-3-hydroxy-4-phosphobutanoate  (cytosol)
   Genes: 1169345.3.2892_3.peg

3. O-Phospho-4-hydroxy-L-threonine:2-oxoglutarate aminotransferase, EC 2.6.1.52
   L-glutamate + 2-Oxo-3-hydroxy-4-phosphobutanoate <-> 2-Oxoglutarate + O-Phospho-4-hydroxy-L-threonine  (cytosol)
   Genes: 1169345.3.1331.peg

4. 4-Hydroxy-L-threonine synthase, EC 4.2.3.1
   Water + O-Phospho-4-hydroxy-L-threonine -> 4-Hydroxy-L-threonine + hydrogenphosphate  (cytosol)
   Genes: WP_000781055.1 or WEK_RS22820

5. NAD-dependent threonine 4-phosphate dehydrogenase, EC 1.1.1.262
   Nicotinamide adenine dinucleotide + O-Phospho-4-hydroxy-L-threonine <-> 2-Amino-3-oxo-4-phosphonooxybutyrate + proton + Nicotinamide adenine dinucleotide - reduced  (cytosol)
   Genes: 1169345.3.324_6.peg

6. 4-hydroxythreonine-4-phosphate dehydrogenase, EC 1.1.1.262
   2-Amino-3-oxo-4-phosphonooxybutyrate + proton -> 3-Amino-2-oxopropyl phosphate + Carbon dioxide  (cytosol)
   Genes: WP_000241280.1 or WEK_RS22590

7. pyridoxine 5-phosphate synthase, EC 2.6.99.2
   3-Amino-2-oxopropyl phosphate + 1-deoxy-D-xylulose 5-phosphate -> 2 Water + proton + Pyridoxine 5-phosphate + hydrogenphosphate  (cytosol)
   Genes: 1169345.3.3124.peg

8. Pyridoxine 5-Phosphate Oxidase, EC 1.4.3.5
   O2 + Pyridoxine 5-phosphate -> Hydrogen peroxide + Pyridoxal 5-phosphate  (cytosol)
   Genes: 1169345.3.2155.peg

9. Pyridoxal 5-Phosphate Phosphatase, EC 3.1.3.74
   Water + Pyridoxal 5-phosphate -> hydrogenphosphate + Pyridoxal  (cytosol)
   Genes: 1169345.3.1128_16.peg

10. Pyridoxal Kinase, EC 2.7.1.35
   ATP + Pyridoxal -> ADP + proton + Pyridoxal 5-phosphate  (cytosol)
   Genes: 1169345.3.2153_11.peg or 1169345.3.2973_11.peg

11. pyridoxine 5-phosphate oxidase (anaerboic, EC 1.4.3.5
   Nicotinamide adenine dinucleotide + Pyridoxine 5-phosphate -> proton + Nicotinamide adenine dinucleotide - reduced + Pyridoxal 5-phosphate  (cytosol)

12. 4-(phosphonooxy)threonine:NAD oxidoreductase
   Nicotinamide adenine dinucleotide + O-Phospho-4-hydroxy-L-threonine <-> 3-Amino-2-oxopropyl phosphate + Carbon dioxide + Nicotinamide adenine dinucleotide - reduced  (cytosol)
   Genes: WP_000241280.1 or WEK_RS22590

13. Pyridoxamine Kinase, EC 2.7.1.35
   ATP + Pyridoxamine -> ADP + proton + Pyridoxamine 5-phosphate  (cytosol)
   Genes: (WP_001302086.1 or WEK_RS13900 or WEK_RS09940) or (WP_000241652.1 or WEK_RS22825)

14. Pyridoxamine 5-Phosphate Oxidase, EC 1.4.3.5
   Water + O2 + Pyridoxamine 5-phosphate -> Hydrogen peroxide + Ammonium + Pyridoxal 5-phosphate  (cytosol)
   Genes: WEK_RS13890

15. Pyridoxine Kinase, EC 2.7.1.35
   ATP + Pyridoxine -> ADP + proton + Pyridoxine 5-phosphate  (cytosol)
   Genes: (WP_001302086.1 or WEK_RS13900 or WEK_RS09940) or (WEK_RS22825 or WP_000241652.1)